One subsystem of KBase model GCF_001262715.1, a genome-scale metabolic model of Spiroplasma turonicum: 4 reactions.
The model file names no subsystems; reactions are grouped by the subsystem or pathway that their identifiers have in BiGG, VMH, KEGG or MetaCyc, so a group may be only a fragment of its pathway.

1. 3-fumarylpyruvate fumarylhydrolase, EC 3.7.1.-, 3.7.1.20, 3.7.1.5
   Pyruvate + H+ + Fumarate => H2O + 3-Fumarylpyruvate  (cytosol)

2. 3-Maleylpyruvate cis-trans-isomerase, EC 5.2.1.2, 5.2.1.4
   3-Fumarylpyruvate => Maleylpyruvate  (cytosol)

3. Gentisate:oxygen 1,2-oxidoreductase (decyclizing), EC 1.13.11.4
   H+ + Maleylpyruvate => O2 + Gentisate  (cytosol)

4. L-tyrosine phenol-lyase (deaminating; pyruvate-forming), EC 4.1.99.2
   NH3 + Pyruvate + Phenol => H2O + L-Tyrosine  (cytosol)

Subsystem: Tyrosine metabolism